A KEGG organism pathway
Organism: Staphylococcus shinii (Prokaryotes > Bacteria > Bacilli > Staphylococcus)
Genes are placed on KEGG's reference pathway by orthology. The organism may not use every step.
Only part of this genome's gene assignments is listed here. (part 2 of 2)

Further reactions:
* Pyruvate <=> Phosphoenolpyruvate. ATP + Pyruvate <=> ADP + Phosphoenolpyruvate (R00200, EC 2.7.1.40). Catalysed by pyruvate kinase: pyk (JMB28_06265).
* Phosphonoacetaldehyde <=> Acetaldehyde. Phosphonoacetaldehyde + H2O <=> Acetaldehyde + Orthophosphate (R00747, EC 3.11.1.1). Catalysed by phosphonoacetaldehyde hydrolase: JMB28_00405.
* Pyruvate <=> Acetyl-CoA. Pyruvate + CoA + NAD+ <=> Acetyl-CoA + CO2 + NADH + H+ (R00209, EC 1.2.1.104). Catalysed by pyruvate dehydrogenase E1 component subunit alpha: pdhA (JMB28_09215); pyruvate dehydrogenase E1 component subunit beta: JMB28_09210; dihydrolipoyl dehydrogenase: lpdA (JMB28_07100), lpdA (JMB28_09200); pyruvate dehydrogenase E2 component (dihydrolipoyllysine-residue acetyltransferase): JMB28_09205.
* Pyruvate <=> Acetyl-CoA. Acetyl-CoA + Formate <=> CoA + Pyruvate (R00212, EC 2.3.1.54). Catalysed by formate C-acetyltransferase: pflB (JMB28_05625).
* Succinate semialdehyde <=> Succinate. Succinate semialdehyde + NAD+ + H2O <=> Succinate + NADH + H+ (R00713, EC 1.2.1.16). Catalysed by succinate-semialdehyde dehydrogenase / glutarate-semialdehyde dehydrogenase: JMB28_01040, JMB28_01650.
* Succinate semialdehyde <=> Succinate. Succinate semialdehyde + NADP+ + H2O <=> Succinate + NADPH + H+ (R00714, EC 1.2.1.16, 1.2.1.79). Catalysed by succinate-semialdehyde dehydrogenase / glutarate-semialdehyde dehydrogenase: JMB28_01040, JMB28_01650.
* L-Glutamate <=> L-Glutamine. 2 L-Glutamate + NADP+ <=> L-Glutamine + 2-Oxoglutarate + NADPH + H+ (R00114, EC 1.4.1.13). Catalysed by glutamate synthase (NADPH) large chain: gltB; glutamate synthase (NADPH) small chain: JMB28_12515.
* L-Glutamate <=> 2-Oxoglutarate. L-Glutamate + NAD+ + H2O <=> 2-Oxoglutarate + Ammonia + NADH + H+ (R00243, EC 1.4.1.2). Catalysed by glutamate dehydrogenase: JMB28_09860, JMB28_11780.
* 2-Oxoglutarate <=> Succinyl-CoA. 2-Oxoglutarate + CoA + NAD+ <=> Succinyl-CoA + CO2 + NADH + H+ (R08549, EC 1.2.1.105). Catalysed by 2-oxoglutarate dehydrogenase E1 component: JMB28_07545; dihydrolipoyl dehydrogenase: lpdA; 2-oxoglutarate dehydrogenase E2 component (dihydrolipoamide succinyltransferase): sucB (JMB28_07550).
* 4-Aminobutanoate <=> Succinate semialdehyde. 4-Aminobutanoate + 2-Oxoglutarate <=> Succinate semialdehyde + L-Glutamate (R01648, EC 2.6.1.19). Catalysed by 4-aminobutyrate aminotransferase: JMB28_02415; 4-aminobutyrate aminotransferase / (S)-3-amino-2-methylpropionate transaminase / 5-aminovalerate transaminase: gabT.
* L-Glutamyl-tRNA(Glu) <=> (S)-4-Amino-5-oxopentanoate. L-Glutamyl-tRNA(Glu) + NADPH + H+ <=> (S)-4-Amino-5-oxopentanoate + tRNA(Glu) + NADP+ (R04109, EC 1.2.1.70). Catalysed by glutamyl-tRNA reductase: JMB28_06380.
* (S)-4-Amino-5-oxopentanoate <=> 5-Aminolevulinate. 5-Aminolevulinate <=> (S)-4-Amino-5-oxopentanoate (R02272, EC 5.4.3.8). Catalysed by glutamate-1-semialdehyde 2,1-aminomutase: JMB28_05345, hemL (JMB28_06405).
* 5-Aminolevulinate <=> Porphobilinogen. 2 5-Aminolevulinate <=> Porphobilinogen + 2 H2O (R00036, EC 4.2.1.24). Catalysed by porphobilinogen synthase: hemB (JMB28_06400).
* Porphobilinogen <=> Hydroxymethylbilane. 4 Porphobilinogen + H2O <=> Hydroxymethylbilane + 4 Ammonia (R00084, EC 2.5.1.61). Catalysed by hydroxymethylbilane synthase: hemC (JMB28_06390).
* Hydroxymethylbilane <=> Uroporphyrinogen III. Hydroxymethylbilane <=> Uroporphyrinogen III + H2O (R03165, EC 4.2.1.75). Catalysed by uroporphyrinogen-III synthase: JMB28_06395.
* Uroporphyrinogen III <=> Precorrin 2. 2 S-Adenosyl-L-methionine + Uroporphyrinogen III <=> 2 S-Adenosyl-L-homocysteine + Precorrin 2 (R03194, EC 2.1.1.107). Catalysed by uroporphyrin-III C-methyltransferase: cobA (JMB28_03155), cobA (JMB28_13350).
* 3-Phospho-D-glycerate <=> 3-Phosphonooxypyruvate. 3-Phospho-D-glycerate + NAD+ <=> 3-Phosphonooxypyruvate + NADH + H+ (R01513, EC 1.1.1.95). Catalysed by D-3-phosphoglycerate dehydrogenase / 2-oxoglutarate reductase: JMB28_06115.
* D-Ribose 5-phosphate <=> 5-Phospho-alpha-D-ribose 1-diphosphate. ATP + D-Ribose 5-phosphate <=> AMP + 5-Phospho-alpha-D-ribose 1-diphosphate (R01049, EC 2.7.6.1). Catalysed by ribose-phosphate pyrophosphokinase: JMB28_12340.
* D-Lysine <=> 6-Amino-2-oxohexanoate. D-Lysine + 2-Oxo acid <=> 6-Amino-2-oxohexanoate + D-Amino acid (R02851, EC 2.6.1.21). Catalysed by D-alanine transaminase: dat (JMB28_05990).
* L-Serine <=> O-Acetyl-L-serine. L-Serine + Acetyl-CoA <=> O-Acetyl-L-serine + CoA (R00586, EC 2.3.1.30). Catalysed by serine O-acetyltransferase: cysE (JMB28_12115).
* Hydrogen sulfide + O-Acetyl-L-serine <=> Acetate + L-Cysteine. O-Acetyl-L-serine + Hydrogen sulfide <=> L-Cysteine + Acetate (R00897, EC 2.5.1.47). Catalysed by cysteine synthase: cysK (JMB28_12275).
* L-Serine <=> 5,10-Methylenetetrahydromethanopterin. L-Serine + 5,6,7,8-Tetrahydromethanopterin <=> 5,10-Methylenetetrahydromethanopterin + Glycine + H2O (R09099, EC 2.1.2.1). Catalysed by glycine hydroxymethyltransferase: JMB28_04570.
* 2-Phospho-D-glycerate <=> 3-Phospho-D-glycerate (R01518, EC 5.4.2.11, 5.4.2.12). Catalysed by 2,3-bisphosphoglycerate-dependent phosphoglycerate mutase: JMB28_03035, JMB28_12910; 2,3-bisphosphoglycerate-independent phosphoglycerate mutase: JMB28_10480.
* alpha-D-Glucose 6-phosphate <=> beta-D-Fructose 6-phosphate (R02740, EC 5.3.1.9). Catalysed by glucose-6-phosphate isomerase: JMB28_09840.
* Formate <=> CO2. Formate + NAD+ <=> H+ + CO2 + NADH (R00519, EC 1.17.1.9). Catalysed by formate dehydrogenase: JMB28_13655; formate dehydrogenase major subunit: fdhF (JMB28_03675).
* 2,3-Dihydroxytoluene <=> 2-Hydroxy-6-keto-2,4-heptadienoate. 2,3-Dihydroxytoluene + Oxygen <=> 2-Hydroxy-6-keto-2,4-heptadienoate (R04089, EC 1.13.11.2). Catalysed by catechol 2,3-dioxygenase: JMB28_02535, JMB28_08800.
* S-(Hydroxymethyl)glutathione <=> S-Formylglutathione. S-(Hydroxymethyl)glutathione + NAD+ <=> S-Formylglutathione + NADH + H+ (R06983, EC 1.1.1.284). Catalysed by S-(hydroxymethyl)glutathione dehydrogenase / alcohol dehydrogenase: JMB28_13660.
* D-Gluconic acid <=> 6-Phospho-D-gluconate. ATP + D-Gluconic acid <=> ADP + 6-Phospho-D-gluconate (R01737, EC 2.7.1.12). Catalysed by gluconokinase: gntK (JMB28_02670).
* L-Aspartate 4-semialdehyde <=> (2S,4S)-4-Hydroxy-2,3,4,5-tetrahydrodipicolinate. L-Aspartate 4-semialdehyde + Pyruvate <=> (2S,4S)-4-Hydroxy-2,3,4,5-tetrahydrodipicolinate + H2O (R10147, EC 4.3.3.7). Catalysed by 4-hydroxy-tetrahydrodipicolinate synthase: JMB28_07690.
* 3-Hydroxypimeloyl-CoA <=> 3-Oxopimeloyl-CoA. 3-Hydroxypimeloyl-CoA + NAD+ <=> 3-Oxopimeloyl-CoA + NADH + H+ (R05305, EC 1.1.1.35). Catalysed by 3-hydroxyacyl-CoA dehydrogenase: JMB28_13435.
* 3-Oxopimeloyl-CoA <=> Glutaryl-CoA. 3-Oxopimeloyl-CoA + CoA <=> Glutaryl-CoA + Acetyl-CoA (R05586, EC 2.3.1.16). Catalysed by acetyl-CoA acyltransferase: JMB28_13430.
* (S)-Allantoin <=> Allantoate. (S)-Allantoin + H2O <=> Allantoate (R02425, EC 3.5.2.5). Catalysed by allantoinase: allB (JMB28_12745).
* Urea <=> HCO3- + Ammonia. Urea + 2 H2O <=> HCO3- + 2 Ammonia (R13420, EC 3.5.1.5). Catalysed by urease subunit alpha: ureC (JMB28_01970); urease subunit beta: JMB28_01975; urease subunit gamma: JMB28_01980.
* Ammonia <=> L-Glutamine. ATP + L-Glutamate + Ammonia <=> ADP + Orthophosphate + L-Glutamine (R00253, EC 6.3.1.2). Catalysed by glutamine synthetase: JMB28_01035, glnA (JMB28_08160).
* (S)-Ureidoglycolate <=> Oxalureate. (S)-Ureidoglycolate + NAD+ <=> Oxalureate + NADH + H+ (R02935, EC 1.1.1.350). Catalysed by ureidoglycolate dehydrogenase (NAD+): allD (JMB28_12670), allD (JMB28_12675).
* (S)-Ureidoglycolate <=> Oxalureate. (S)-Ureidoglycolate + NADP+ <=> Oxalureate + NADPH + H+ (R02936, EC 1.1.1.154). Catalysed by ureidoglycolate dehydrogenase (NAD+): allD.
* Allantoate <=> (S)-Ureidoglycine. Allantoate + H2O <=> (S)-Ureidoglycine + Ammonia + CO2 (R02423, EC 3.5.3.9). Catalysed by allantoate deiminase: allC (JMB28_12685).
* (S)-Ureidoglycine <=> (S)-Ureidoglycolate. (S)-Ureidoglycine + H2O <=> (S)-Ureidoglycolate + Ammonia (R05554, EC 3.5.3.26). Catalysed by (S)-ureidoglycine aminohydrolase: JMB28_12680.
* 3'-Phosphoadenylyl sulfate <=> Adenylyl sulfate. 3'-Phosphoadenylyl sulfate + H2O <=> Adenylyl sulfate + Orthophosphate (R00508, EC 3.1.3.7). Catalysed by bifunctional oligoribonuclease and PAP phosphatase NrnA: JMB28_06235.
* O-Succinyl-L-homoserine + Hydrogen sulfide <=> L-Homocysteine + Succinate (R01288, EC 2.5.1.48). Catalysed by cystathionine gamma-synthase: JMB28_13380.
* Carbamoyl phosphate <=> Ammonia + CO2. ATP + Ammonia + HCO3- <=> ADP + Carbamoyl phosphate + H2O (R00150, EC 2.7.2.2). Catalysed by carbamate kinase: arcC (JMB28_12650).
* D-Glucose 1-phosphate <=> UDP-glucose. UTP + D-Glucose 1-phosphate <=> Diphosphate + UDP-glucose (R00289, EC 2.7.7.9). Catalysed by UTP--glucose-1-phosphate uridylyltransferase: galU (JMB28_10905).
* (R)-Lactate <=> Pyruvate. (R)-Lactate + NAD+ <=> Pyruvate + NADH + H+ (R00704, EC 1.1.1.28). Catalysed by D-lactate dehydrogenase: JMB28_02125.
* Ethanol <=> Acetaldehyde. Ethanol + NAD+ <=> Acetaldehyde + NADH + H+ (R00754, EC 1.1.1.1). Catalysed by S-(hydroxymethyl)glutathione dehydrogenase / alcohol dehydrogenase: JMB28_13660.
* D-Fructose 1-phosphate <=> Glycerone phosphate. D-Fructose 1-phosphate <=> Glycerone phosphate + D-Glyceraldehyde (R02568, EC 4.1.2.13). Catalysed by fructose-bisphosphate aldolase, class I: JMB28_01665; fructose-bisphosphate aldolase, class II: JMB28_04510.
* alpha-D-Glucose <=> beta-D-Glucose (R01602, EC 5.1.3.3). Catalysed by aldose 1-epimerase: JMB28_03505.
* beta-D-Glucose <=> D-Glucono-1,5-lactone. beta-D-Glucose + NAD+ <=> D-Glucono-1,5-lactone + NADH + H+ (R01520, EC 1.1.1.47). Catalysed by glucose 1-dehydrogenase: JMB28_03940.
* beta-D-Glucose <=> D-Glucono-1,5-lactone. beta-D-Glucose + NADP+ <=> D-Glucono-1,5-lactone + NADPH + H+ (R01521, EC 1.1.1.47). Catalysed by glucose 1-dehydrogenase: JMB28_03940.
* beta-D-Glucose <=> beta-D-Glucose 6-phosphate. ATP + beta-D-Glucose <=> ADP + beta-D-Glucose 6-phosphate (R01600, EC 2.7.1.2). Catalysed by glucokinase: JMB28_06950.
* alpha-D-Glucose <=> alpha-D-Glucose 6-phosphate. ATP + alpha-D-Glucose <=> ADP + alpha-D-Glucose 6-phosphate (R01786, EC 2.7.1.2). Catalysed by glucokinase: JMB28_06950.
* D-Glucose 1-phosphate <=> alpha-D-Glucose 6-phosphate (R00959, EC 5.4.2.2). Catalysed by phosphoglucomutase: JMB28_09410.
* myo-Inositol <=> 2,4,6/3,5-Pentahydroxycyclohexanone. myo-Inositol + NAD+ <=> 2,4,6/3,5-Pentahydroxycyclohexanone + NADH + H+ (R01183, EC 1.1.1.18). Catalysed by myo-inositol 2-dehydrogenase / D-chiro-inositol 1-dehydrogenase: JMB28_00585, iolG (JMB28_00600).
* 2,4,6/3,5-Pentahydroxycyclohexanone <=> 3D-3,5/4-Trihydroxycyclohexane-1,2-dione. 2,4,6/3,5-Pentahydroxycyclohexanone <=> 3D-3,5/4-Trihydroxycyclohexane-1,2-dione + H2O (R02782, EC 4.2.1.44). Catalysed by inosose dehydratase: iolE (JMB28_00590).
* 3D-3,5/4-Trihydroxycyclohexane-1,2-dione <=> 5-Deoxy-D-glucuronate. 3D-3,5/4-Trihydroxycyclohexane-1,2-dione + H2O <=> 5-Deoxy-D-glucuronate (R08603, EC 3.7.1.22). Catalysed by 3D-(3,5/4)-trihydroxycyclohexane-1,2-dione acylhydrolase (decyclizing): iolD (JMB28_00580).
* 5-Deoxy-D-glucuronate <=> 2-Deoxy-5-keto-D-gluconic acid (R08503, EC 5.3.1.30). Catalysed by 5-deoxy-glucuronate isomerase: iolB (JMB28_00570).
* 2-Deoxy-5-keto-D-gluconic acid <=> 2-Deoxy-5-keto-D-gluconic acid 6-phosphate. 2-Deoxy-5-keto-D-gluconic acid + ATP <=> 2-Deoxy-5-keto-D-gluconic acid 6-phosphate + ADP (R05661, EC 2.7.1.92). Catalysed by 5-dehydro-2-deoxygluconokinase: iolC (JMB28_00575).
* 2-Deoxy-5-keto-D-gluconic acid 6-phosphate <=> Glycerone phosphate. 2-Deoxy-5-keto-D-gluconic acid 6-phosphate <=> 3-Oxopropanoate + Glycerone phosphate (R05378, EC 4.1.2.29). Catalysed by 6-phospho-5-dehydro-2-deoxy-D-gluconate aldolase: JMB28_00605.
* Benzoyl phosphate <=> Benzoate. Benzoyl phosphate + H2O <=> Benzoate + Orthophosphate (R01421, EC 3.6.1.7). Catalysed by acylphosphatase: JMB28_07650.
* D-Glucuronate <=> D-Fructuronate (R01482, EC 5.3.1.12). Catalysed by glucuronate isomerase: uxaC.
* L-Homoserine <=> O-Phospho-L-homoserine. ATP + L-Homoserine <=> ADP + O-Phospho-L-homoserine (R01771, EC 2.7.1.39). Catalysed by homoserine kinase: JMB28_08075.
* O-Phospho-L-homoserine <=> L-Threonine. O-Phospho-L-homoserine + H2O <=> L-Threonine + Orthophosphate (R01466, EC 4.2.3.1). Catalysed by threonine synthase: JMB28_08080.
* L-Homoserine <=> L-Aspartate 4-semialdehyde. L-Homoserine + NAD+ <=> L-Aspartate 4-semialdehyde + NADH + H+ (R01773, EC 1.1.1.3). Catalysed by homoserine dehydrogenase: JMB28_08085.
* L-Homoserine <=> L-Aspartate 4-semialdehyde. L-Homoserine + NADP+ <=> L-Aspartate 4-semialdehyde + NADPH + H+ (R01775, EC 1.1.1.3). Catalysed by homoserine dehydrogenase: JMB28_08085.
* L-Homoserine <=> O-Succinyl-L-homoserine. Succinyl-CoA + L-Homoserine <=> CoA + O-Succinyl-L-homoserine (R01777, EC 2.3.1.46). Catalysed by homoserine O-acetyltransferase/O-succinyltransferase: JMB28_00060.
* L-Rhamnose <=> L-Rhamnulose (R02437, EC 5.3.1.14). Catalysed by L-rhamnose isomerase: rhaA (JMB28_00660).
* L-Rhamnulose <=> L-Rhamnulose 1-phosphate. ATP + L-Rhamnulose <=> ADP + L-Rhamnulose 1-phosphate (R03014, EC 2.7.1.5). Catalysed by rhamnulokinase: JMB28_00655.
* L-Rhamnulose 1-phosphate <=> (S)-Lactaldehyde + Glycerone phosphate. L-Rhamnulose 1-phosphate <=> Glycerone phosphate + (S)-Lactaldehyde (R02263, EC 4.1.2.19). Catalysed by rhamnulose-1-phosphate aldolase: rhaD (JMB28_00665).
* (S)-Lactaldehyde <=> (S)-Lactate. (S)-Lactaldehyde + NAD+ + H2O <=> (S)-Lactate + NADH + H+ (R01446, EC 1.2.1.22). Catalysed by lactaldehyde dehydrogenase / glycolaldehyde dehydrogenase: aldA.
* (S)-Lactate <=> Pyruvate. (S)-Lactate + NAD+ <=> Pyruvate + NADH + H+ (R00703, EC 1.1.1.27). Catalysed by L-lactate dehydrogenase: JMB28_01890, JMB28_05930.
* N-Succinyl-LL-2,6-diaminoheptanedioate <=> LL-2,6-Diaminoheptanedioate. N-Succinyl-LL-2,6-diaminoheptanedioate + H2O <=> Succinate + LL-2,6-Diaminoheptanedioate (R02734, EC 3.5.1.18). Catalysed by succinyl-diaminopimelate desuccinylase: JMB28_01045, JMB28_01750, JMB28_02380, JMB28_02470, pepV (JMB28_05985).
* meso-2,6-Diaminoheptanedioate <=> L-Lysine. meso-2,6-Diaminoheptanedioate <=> L-Lysine + CO2 (R00451, EC 4.1.1.20). Catalysed by diaminopimelate decarboxylase: lysA (JMB28_07665).
* D-Fructose <=> D-Fructose 1-phosphate. Protein N(pi)-phospho-L-histidine + D-Fructose <=> Protein histidine + D-Fructose 1-phosphate (R03232, EC 2.7.1.202). Catalysed by fructose PTS system EIIA component: JMB28_00470; fructose PTS system EIIB component: JMB28_00475; fructose PTS system EIIBC or EIIC component: JMB28_00465, JMB28_10885.
* D-Allose 6-phosphate <=> D-Allulose 6-phosphate (R09030, EC 5.3.1.6). Catalysed by ribose 5-phosphate isomerase B: rpiB.
* D-Allulose 6-phosphate <=> D-Fructose 6-phosphate (R09031, EC 5.1.3.-). Catalysed by D-allulose-6-phosphate 3-epimerase: JMB28_00460.
* 7-Methyl-3-oxo-6-octenoyl-CoA <=> 5-Methylhex-4-enoyl-CoA + Acetyl-CoA. 7-Methyl-3-oxo-6-octenoyl-CoA + CoA <=> 5-Methylhex-4-enoyl-CoA + Acetyl-CoA (R08091, EC 2.3.1.16). Catalysed by acetyl-CoA acyltransferase: JMB28_13430.
* 5-Methyl-3-oxo-4-hexenoyl-CoA <=> 3-Methylcrotonyl-CoA. 5-Methyl-3-oxo-4-hexenoyl-CoA + CoA <=> 3-Methylcrotonyl-CoA + Acetyl-CoA (R08095, EC 2.3.1.16). Catalysed by acetyl-CoA acyltransferase: JMB28_13430.
* 2-Aminoethylphosphonate <=> Phosphonoacetaldehyde. 2-Aminoethylphosphonate + Pyruvate <=> Phosphonoacetaldehyde + L-Alanine (R04152, EC 2.6.1.37). Catalysed by 2-aminoethylphosphonate-pyruvate transaminase: phnW (JMB28_00400).
* 2,3,4,5-Tetrahydrodipicolinate <=> (2S,4S)-4-Hydroxy-2,3,4,5-tetrahydrodipicolinate. 2,3,4,5-Tetrahydrodipicolinate + NAD+ + H2O <=> (2S,4S)-4-Hydroxy-2,3,4,5-tetrahydrodipicolinate + NADH + H+ (R04198, EC 1.17.1.8). Catalysed by 4-hydroxy-tetrahydrodipicolinate reductase: JMB28_07685.
* 2,3,4,5-Tetrahydrodipicolinate <=> (2S,4S)-4-Hydroxy-2,3,4,5-tetrahydrodipicolinate. 2,3,4,5-Tetrahydrodipicolinate + NADP+ + H2O <=> (2S,4S)-4-Hydroxy-2,3,4,5-tetrahydrodipicolinate + NADPH + H+ (R04199, EC 1.17.1.8). Catalysed by 4-hydroxy-tetrahydrodipicolinate reductase: JMB28_07685.
* 3-Sulfocatechol <=> 2-Hydroxymuconate. 3-Sulfocatechol + Oxygen + H2O <=> 2-Hydroxymuconate + Sulfite (R07795, EC 1.13.11.2). Catalysed by catechol 2,3-dioxygenase: JMB28_02535, JMB28_08800.
* Chloroacetaldehyde <=> Chloroacetic acid. Chloroacetaldehyde + NAD+ + H2O <=> Chloroacetic acid + NADH + H+ (R05286, EC 1.2.1.3). Catalysed by aldehyde dehydrogenase (NAD+): JMB28_04525, JMB28_09565, JMB28_13225.
* Chloroacetic acid <=> Glycolate. Chloroacetic acid + H2O <=> Glycolate + Hydrochloric acid (R05287, EC 3.8.1.2). Catalysed by 2-haloacid dehalogenase: JMB28_02465.
* trans-3-Chloro-2-propene-1-ol <=> trans-3-Chloroallyl aldehyde. trans-3-Chloro-2-propene-1-ol + NAD+ <=> trans-3-Chloroallyl aldehyde + NADH + H+ (R05233, EC 1.1.1.1). Catalysed by S-(hydroxymethyl)glutathione dehydrogenase / alcohol dehydrogenase: JMB28_13660.
* trans-3-Chloroallyl aldehyde <=> trans-3-Chloroacrylic acid. trans-3-Chloroallyl aldehyde + H2O <=> trans-3-Chloroacrylic acid + 2 H+ (R05237, EC 1.2.1.3). Catalysed by aldehyde dehydrogenase (NAD+): JMB28_04525, JMB28_09565, JMB28_13225.
* cis-3-Chloro-2-propene-1-ol <=> cis-3-Chloroallyl aldehyde. cis-3-Chloro-2-propene-1-ol + NAD+ <=> cis-3-Chloroallyl aldehyde + NADH + H+ (R05234, EC 1.1.1.1). Catalysed by S-(hydroxymethyl)glutathione dehydrogenase / alcohol dehydrogenase: JMB28_13660.
* cis-3-Chloroallyl aldehyde <=> cis-3-Chloroacrylic acid. cis-3-Chloroallyl aldehyde + H2O <=> cis-3-Chloroacrylic acid + 2 H+ (R05238, EC 1.2.1.3). Catalysed by aldehyde dehydrogenase (NAD+): JMB28_04525, JMB28_09565, JMB28_13225.
* 3-Vinylcatechol <=> 2-Hydroxy-6-oxoocta-2,4,7-trienoate. 3-Vinylcatechol + Oxygen <=> 2-Hydroxy-6-oxoocta-2,4,7-trienoate (R05404, EC 1.13.11.2). Catalysed by catechol 2,3-dioxygenase: JMB28_02535, JMB28_08800.
* Benzoylacetyl-CoA <=> Benzoyl-CoA. Benzoylacetyl-CoA + CoA <=> Benzoyl-CoA + Acetyl-CoA (R05506, EC 2.3.1.16). Catalysed by acetyl-CoA acyltransferase: JMB28_13430.
* 4-Chlorocatechol <=> 5-Chloro-2-hydroxymuconic semialdehyde. 4-Chlorocatechol + Oxygen <=> 5-Chloro-2-hydroxymuconic semialdehyde (R05406, EC 1.13.11.2). Catalysed by catechol 2,3-dioxygenase: JMB28_02535, JMB28_08800.
* Lactoyl-CoA <=> (S)-Lactate. Lactoyl-CoA + Acetate <=> (S)-Lactate + Acetyl-CoA (R05508, EC 2.8.3.1). Catalysed by propionate CoA-transferase: JMB28_13450.
* D-Mannonate <=> 2-Dehydro-3-deoxy-D-gluconate. D-Mannonate <=> 2-Dehydro-3-deoxy-D-gluconate + H2O (R05606, EC 4.2.1.8). Catalysed by mannonate dehydratase: uxuA (JMB28_02730), JMB28_11830.
* 1-Hydroxymethylnaphthalene <=> 1-Naphthaldehyde. 1-Hydroxymethylnaphthalene + NAD+ <=> 1-Naphthaldehyde + NADH + H+ (R06917, EC 1.1.1.1). Catalysed by S-(hydroxymethyl)glutathione dehydrogenase / alcohol dehydrogenase: JMB28_13660.
* (2-Naphthyl)methanol <=> 2-Naphthaldehyde. (2-Naphthyl)methanol + NAD+ <=> 2-Naphthaldehyde + NADH + H+ (R06927, EC 1.1.1.1). Catalysed by S-(hydroxymethyl)glutathione dehydrogenase / alcohol dehydrogenase: JMB28_13660.
* 1D-chiro-Inositol <=> 1-Keto-D-chiro-inositol. 1D-chiro-Inositol + NAD+ <=> 1-Keto-D-chiro-inositol + NADH + H+ (R09951, EC 1.1.1.369). Catalysed by myo-inositol 2-dehydrogenase / D-chiro-inositol 1-dehydrogenase: JMB28_00585, iolG.
* scyllo-Inositol <=> 2,4,6/3,5-Pentahydroxycyclohexanone. scyllo-Inositol + NADP+ <=> 2,4,6/3,5-Pentahydroxycyclohexanone + NADPH + H+ (R09954, EC 1.1.1.-). Catalysed by scyllo-inositol 2-dehydrogenase (NADP+): JMB28_01535.
* Methanesulfonic acid <=> Sulfite. Methanesulfonic acid + Reduced FMN + Oxygen <=> FMN + Sulfite + H2O + Formaldehyde (R10206, EC 1.14.14.34, 1.14.14.5). Catalysed by FMN reductase: JMB28_01295, ssuE (JMB28_01760).
* 3,24-Dioxocholest-4-en-26-oyl-CoA <=> 3-Oxochol-4-en-24-oyl-CoA. 3,24-Dioxocholest-4-en-26-oyl-CoA + CoA <=> 3-Oxochol-4-en-24-oyl-CoA + Propanoyl-CoA (R13467, EC 2.3.1.16). Catalysed by acetyl-CoA acyltransferase: JMB28_13430.
* 3,22-Dioxochol-4-en-24-oyl-CoA <=> 3-Oxopregnene-20-carboxyl-CoA. 3,22-Dioxochol-4-en-24-oyl-CoA + CoA <=> 3-Oxopregnene-20-carboxyl-CoA + Acetyl-CoA (R13471, EC 2.3.1.16). Catalysed by acetyl-CoA acyltransferase: JMB28_13430.
* 3-[(3aS,4S,5R,7aS)-5-Hydroxy-7a-methyl-1-oxooctahydro-1H-inden-4-yl]-3-oxopropanoyl-CoA <=> (3aS,4S,5R,7aS)-5-Hydroxy-7a-methyl-1-oxooctahydro-1H-indene-4-carboxyl-CoA + Acetyl-CoA. 3-[(3aS,4S,5R,7aS)-5-Hydroxy-7a-methyl-1-oxooctahydro-1H-inden-4-yl]-3-oxopropanoyl-CoA + CoA <=> (3aS,4S,5R,7aS)-5-Hydroxy-7a-methyl-1-oxooctahydro-1H-indene-4-carboxyl-CoA + Acetyl-CoA (R13479, EC 2.3.1.16). Catalysed by acetyl-CoA acyltransferase: JMB28_13430.
* 9-Carboxy-6-methyl-3,7-dioxononanoyl-CoA <=> 7-Carboxy-4-methyl-5-oxoheptanoyl-CoA. 9-Carboxy-6-methyl-3,7-dioxononanoyl-CoA + CoA <=> 7-Carboxy-4-methyl-5-oxoheptanoyl-CoA + Acetyl-CoA (R13483, EC 2.3.1.16). Catalysed by acetyl-CoA acyltransferase: JMB28_13430.

This pathway is Microbial metabolism in diverse environments - Staphylococcus shinii.
KEGG pathway spsd01120

Modules complete in this genome:
* Formaldehyde assimilation, ribulose monophosphate pathway (M00345)
* Pentose phosphate pathway (Pentose phosphate cycle) (M00004)
* Pentose phosphate pathway, oxidative phase, glucose-6P => ribulose-5P (M00006)
* Pentose phosphate pathway, non-oxidative phase, fructose-6P => ribose-5P (M00007)
* Assimilatory sulfate reduction, sulfate => H2S (M00176)
* Phosphate acetyltransferase-acetate kinase pathway, acetyl-CoA => acetate (M00579)
* Pentose phosphate pathway, archaea, fructose-6P => ribose-5P (M00580)

Related pathways:
* Glycolysis / Gluconeogenesis; Citrate cycle (TCA cycle); Pentose phosphate pathway; Pentose and glucuronate interconversions; Fructose and mannose metabolism; Ascorbate and aldarate metabolism; Purine metabolism; Glycine, serine and threonine metabolism; Lysine biosynthesis; Lysine degradation; Tyrosine metabolism; Phenylalanine metabolism; Chlorocyclohexane and chlorobenzene degradation; Benzoate degradation; Phosphonate and phosphinate metabolism; Inositol phosphate metabolism; Pyruvate metabolism; Xylene degradation; Chloroalkane and chloroalkene degradation; Naphthalene degradation; Glyoxylate and dicarboxylate metabolism; Styrene degradation; Methane metabolism; Carbon fixation by Calvin cycle; Other carbon fixation pathways; Vitamin B6 metabolism; Nicotinate and nicotinamide metabolism; Pinene, camphor and geraniol degradation; Nitrogen metabolism; Sulfur metabolism; Steroid degradation
